One subsystem of iOcol (maureencarey/paradigm), a genome-scale metabolic model of an organism or community that the file does not name: 3 reactions.
The model file names no subsystems; reactions are grouped by the subsystem or pathway that their identifiers have in BiGG, VMH, KEGG or MetaCyc, so a group may be only a fragment of its pathway.

- 3-hydroxy-geranyl diphsophate + Isopentenyl diphosphate → 3-hydroxy-farnesyl diphosphate + Diphosphate in the cytoplasm. GRTT2, no gene assigned.
- 3-hydroxy-farnesyl diphosphate + Isopentenyl diphosphate → 3-hydroxy-geranylgeranyl diphosphate + Diphosphate in the cytoplasm. FRTT2, no gene assigned.
- 2,3-O-phytanyl-sn-glycero-1-phospho-myo-inositol + UDP-N-acetyl-D-glucosamine → N-Acetyl-D-glucosaminyl archaetidylinositol + H+ + UDP in the cytoplasm. AGAIAGT, no gene assigned.

Subsystem: Lipid & Cell Wall Metabolism